Drug metabolism - cytochrome P450 in Lactiplantibacillus plantarum
Subsystem of Lactobacillus plantarum strain M92C (Tjmoutinho/Lactobacillus), a genome-scale metabolic model of Lactiplantibacillus plantarum. It holds 3 reactions and 7 genes.
The model file names no subsystems; reactions are grouped by the subsystem or pathway that their identifiers have in BiGG, VMH, KEGG or MetaCyc, so a group may be only a fragment of its pathway.

1. 4-hydroxy-5-phenyltetrahydro-1,3-oxazin-2-one:NAD+ oxidoreductase, EC 1.1.1.1
   NAD + 4-Hydroxy-5-phenyltetrahydro-1,3-oxazin-2-one <=> NADH + H+ + 5-Phenyl-1,3-oxazinane-2,4-dione  (cytosol)
   Genes: 1590_._596_._peg_._1666 or 1590_._596_._peg_._1813 or 1590_._596_._peg_._2066 or 1590_._596_._peg_._2894 or 1590_._596_._peg_._3171 or 1590_._596_._peg_._335 or 1590_._596_._peg_._3478

2. alcophosphamide:NAD+ oxidoreductase, EC 1.1.1.1
   NADH + H+ + Aldophosphamide <=> NAD + Alcophosphamide  (cytosol)
   Genes: 1590_._596_._peg_._1666 or 1590_._596_._peg_._1813 or 1590_._596_._peg_._2066 or 1590_._596_._peg_._2894 or 1590_._596_._peg_._3171 or 1590_._596_._peg_._335 or 1590_._596_._peg_._3478

3. 2-phenyl-1,3-propanediol monocarbamate:NAD+ oxidoreductase, EC 1.1.1.1
   NAD + 2-Phenyl-1,3-propanediol monocarbamate <=> NADH + H+ + 3-Carbamoyl-2-phenylpropionaldehyde  (cytosol)
   Genes: 1590_._596_._peg_._1666 or 1590_._596_._peg_._1813 or 1590_._596_._peg_._2066 or 1590_._596_._peg_._2894 or 1590_._596_._peg_._3171 or 1590_._596_._peg_._335 or 1590_._596_._peg_._3478